863372.38 (emmamglass/ProbioticsAndWomensHealth): Pentose phosphate pathway
Organism: Herbaspirillum huttiense
21 reactions and 47 genes.
The model file names no subsystems; reactions are grouped by the subsystem or pathway that their identifiers have in BiGG, VMH, KEGG or MetaCyc, so a group may be only a fragment of its pathway.
The model names genes by KEGG entries, such as hhf:E2K99_02755. These are probably homologs, not this organism's own genes.

- Ribose 1-phosphate <=> alpha-D-Ribose 5-phosphate in the cytosol. Phosphoglucomutase (EC 5.4.2.2, 5.4.2.7), encoded by hhf:E2K99_02755 or salx:SALLE_v1c03860 or hhf:E2K99_14195.
- D-Xylulose5-phosphate + alpha-D-Ribose 5-phosphate <=> Glyceraldehyde3-phosphate + Sedoheptulose7-phosphate in the cytosol. Transketolase (EC 2.2.1.1), encoded by hhf:E2K99_05280 or hhf:E2K99_22625 or hhf:E2K99_07115 or hhf:E2K99_02970 or hhf:E2K99_05275 or apv:Apar_0129 or hhf:E2K99_22620.
- D-Xylulose5-phosphate + D-Erythrose4-phosphate <=> 6-O-phosphonato-beta-D-fructofuranose + Glyceraldehyde3-phosphate in the cytosol. D-Fructose 6-phosphate:D-glyceraldehyde-3-phosphate glycolaldehyde transferase (EC 2.2.1.1), encoded by hhf:E2K99_05280 or hhf:E2K99_22625 or hhf:E2K99_07115 or hhf:E2K99_02970 or hhf:E2K99_05275 or apv:Apar_0129 or hhf:E2K99_22620.
- 2-Keto-3-deoxy-6-phosphogluconate <=> Pyruvate + Glyceraldehyde3-phosphate in the cytosol. 2-Dehydro-3-Deoxy-D-Gluconate-6-Phosphate D-Glyceraldehyde-3-Phosphate-Lyase (EC 4.1.2.-, 4.1.2.14), encoded by hhf:E2K99_05250.
- deoxyribose-5-phosphate <=> Acetaldehyde + Glyceraldehyde3-phosphate in the cytosol. 2-Deoxy-D-Ribose-5-Phosphate Acetaldehyde-Lyase (D-Glyceraldehyde-3-Phosphate-Forming) (EC 4.1.2.4), encoded by hhf:E2K99_04755.
- Glyceraldehyde3-phosphate + Sedoheptulose7-phosphate <=> D-fructose-6-phosphate + D-Erythrose4-phosphate in the cytosol. Transaldolase (EC 2.2.1.2), encoded by hhf:E2K99_05225.
- ATP + D-Ribose <=> ADP + H+ + ribose-5-phosphate in the cytosol. Ribokinase (EC 2.7.1.15), encoded by sera:Ser39006_000710 or hhf:E2K99_04740 or thq:T2812B_09120 or hhf:E2K99_12060 or mbj:KQ51_01759 or sera:Ser39006_001455.
- ATP + ribose-5-phosphate <=> AMP + H+ + PRPP in the cytosol. 5-phosphoribose pyrophosphorylase (EC 2.7.6.1), encoded by hhf:E2K99_20130.
- ribose-5-phosphate <=> D-Ribulose5-phosphate in the cytosol. 5-phosphoribose isomerase (EC 5.3.1.6), encoded by pcay:FRD00_24375 or hhf:E2K99_17925 or hhf:E2K99_05215.
- 6-Phospho-D-gluconate + NADP <=> NADPH + CO2 + D-Ribulose5-phosphate in the cytosol. Phosphogluconate Dehydrogenase (Decarboxylating) (EC 1.1.1.351, 1.1.1.44), encoded by snu:SPNA45_01674 or mkr:MKOR_00050.
- D-Ribulose5-phosphate <=> D-Xylulose5-phosphate in the cytosol. Erythrose-4-Phosphate Epimerase (EC 5.1.3.1), encoded by hhf:E2K99_19980.
- deoxyribose-5-phosphate + ADP + H+ <=> Thyminose + ATP in the cytosol. Deoxyribokinase (EC 2.7.1.15), encoded by sera:Ser39006_000710 or hhf:E2K99_04740 or thq:T2812B_09120 or hhf:E2K99_12060 or mbj:KQ51_01759 or sera:Ser39006_001455.
- Gluconolactone + H2O <=> GLCN + H+ in the cytosol. D-Glucono-1,5-lactone lactonohydrolase (EC 3.1.1.17), encoded by hhf:E2K99_23455 or hhf:E2K99_08515.
- GLCN + FAD <=> 2-Dehydro-D-gluconate + FADH2 in the cytosol. D-Gluconate:(acceptor) 2-oxidoreductase (EC 1.1.99.3), encoded by hhf:E2K99_23565 or hhf:E2K99_17345 or hhf:E2K99_17350 or hhf:E2K99_24000 or hhf:E2K99_23560 or hhf:E2K99_23995.
- NADP + GLCN <=> 2-Dehydro-D-gluconate + NADPH + H+ in the cytosol. D-Gluconate:Nadp+ 2-Oxidoreductase (EC 1.1.1.215), encoded by hhf:E2K99_08205 or hhf:E2K99_07580.
- ATP + GLCN <=> ADP + H+ + 6-Phospho-D-gluconate in the cytosol. Gluconokinase (EC 2.7.1.12), encoded by hhf:E2K99_05155.
- 6-phospho-D-glucono-1-5-lactone + H2O <=> H+ + 6-Phospho-D-gluconate in the cytosol. 6-Phosphogluconolactonase (EC 3.1.1.31), encoded by fbr:FBFL15_1404 or hhf:E2K99_16190.
- 6-Phospho-D-gluconate => H2O + 2-Dehydro-3-deoxy-D-galactonate 6-phosphate in the cytosol. 6-Phospho-D-gluconate hydro-lyase(2-dehydro-3-deoxy-6-phospho-D-gluconate-forming) (EC 4.2.1.12), encoded by hhf:E2K99_05245.
- ATP + 2-keto-3-deoxygluconate <=> 2-Dehydro-3-deoxy-D-galactonate 6-phosphate + ADP + H+ in the cytosol. ATP:2-dehydro-3-deoxy-D-gluconate 6-phosphotransferase (EC 2.7.1.45), encoded by llp:GH975_03455 or hhf:E2K99_08835 or pse:NH8B_4087 or hhf:E2K99_07575.
- ATP + Glycerate <=> ADP + H+ + 2-Phospho-D-glycerate in the cytosol. ATP:(R)-glycerate 2-phosphotransferase (EC 2.7.1.-, 2.7.1.165, 2.7.1.31), encoded by tni:TVNIR_3182 or hhf:E2K99_10200.
- NADP + beta-D-Glucose 6-phosphate <=> NADPH + H+ + 6-phospho-D-glucono-1-5-lactone in the cytosol. 6-phosphoglucose dehydrogenase (EC 1.1.1.49), encoded by hhf:E2K99_05235.